Path2Models BMID000000141670: Biosynthesis of ansamycins
Organism: Neorickettsia risticii (strain Illinois)
1 reaction and 1 gene.
The model assigns no subsystems; reactions are grouped by the KEGG pathway of their KEGG reaction, so a group may be only a fragment of its pathway. Arrows are two-way because the pipeline did not curate directions.

- sedoheptulose 7-phosphate(2-) + 1-deoxy-1-imino-D-erythrose 4-phosphate ⇌ 3-amino-3-deoxy-D-fructose 6-phosphate + D-ribose 5-phosphate in the intracellular. sedoheptulose-7-phosphate:D-glyceraldehyde-3-phosphate glycolaldehydetransferase (EC 2.2.1.-, 2.2.1.1), encoded by NRI_0682.